Organism: Saccharomyces cerevisiae
Category: Metabolite Pathway / Metabolic

Steps
1. Hydrogen Ion + Glycerone phosphate + NADPH => NADP + Glycerol 3-phosphate
2. (2E)-Hexadecenoyl-CoA + Glycerol 3-phosphate => Coenzyme A + 1-palmitoylglycerol 3-phosphate; enzyme: Glycerol-3-phosphate O-acyltransferase (GPT2, SCT1)
3. Palmityl-CoA + 1-palmitoylglycerol 3-phosphate => Coenzyme A + PA(10:0/16:0); enzyme: oleoyl-CoA: lysophosphatidate acyltransferase (LOA1, ALE1, TGL4, SLC1, TGL5)
4. Transport: PA(10:0/16:0) [Mitochondrial Outer Membrane] => PA(10:0/16:0) [Inner Membrane]; transporter: Ups1/Mdm35p heterodimer (UPS1, MDM35)
5. Transport: PA(10:0/16:0) [Endoplasmic Reticulum] => PA(10:0/16:0) [Mitochondrial Outer Membrane]; transporter: ERMES COMPLEX (MMM1, MDM12, MDM10, MDM34)
6. PA(10:0/16:0) + Cytidine triphosphate + Hydrogen Ion => CDP-DG(10:0/16:0) + Pyrophosphate; enzyme: Phosphatidate cytidylyltransferase (CDS1, TAM41); EC 2.7.7.41
7. CDP-DG(10:0/16:0) + Glycerol 3-phosphate => Cytidine monophosphate + PGP(16:0/16:0) + Hydrogen Ion; enzyme: CDP-diacylglycerol--glycerol-3-phosphate 3-phosphatidyltransferase (PGS1); EC 2.7.8.5
8. Water + PGP(16:0/16:0) => PG(16:0/16:0) + Phosphate; enzyme: Phosphatidylglycerophosphatase GEP4, mitochondrial (GEP4); EC 3.1.3.27
9. PG(16:0/16:0) + CDP-DG(18:1(11Z)/20:1(13Z)) => Cytidine monophosphate + CL(10:0/16:0/18:1(11Z)/20:1(13Z)) + Hydrogen Ion; enzyme: Cardiolipin synthase (CMP-forming) (CRD1); EC 2.7.8.41
10. CL(10:0/16:0/18:1(11Z)/20:1(13Z)) => CL(10:0/16:0/18:1(11Z)/20:1(13Z)) (the change is not specified)
11. CL(10:0/16:0/18:1(11Z)/20:1(13Z)) => 1-MLCL(0:0/16:0/16:0/16:0); enzyme: lipase Cldp1 (CENPK1137D_3078)
12. 1-MLCL(0:0/16:0/16:0/16:0) => 2-MLCL(16:0/16:0/16:0/0:0)
13. 2-MLCL(16:0/16:0/16:0/0:0) => 2-MLCL(16:0/16:0/16:0/0:0) (the change is not specified)
14. 2-MLCL(16:0/16:0/16:0/0:0) => CL(10:0/16:0/18:1(11Z)/20:1(13Z)); enzyme: transacylase Taz1p (CENPK1137D_1833)

Proteins
Glycerol-3-phosphate O-acyltransferase 2 (GPT2, P36148); Glycerol-3-phosphate O-acyltransferase 1 (SCT1, P32784); acyl-CoA:lyso-phospholipid acyltransferase (ALE1, Q08548); Probable 1-acyl-sn-glycerol-3-phosphate acyltransferase (SLC1, P33333); Lipase 4 (TGL4, P36165); Lysophosphatidic acid:oleoyl-CoA acyltransferase 1 (LOA1, Q06508); Lipase 5 (TGL5, Q12043); CDP-diacylglycerol--glycerol-3-phosphate 3-phosphatidyltransferase (PGS1, P25578); Phosphatidate cytidylyltransferase, mitochondrial (TAM41, P53230); Phosphatidylglycerophosphatase GEP4, mitochondrial (GEP4, P38812); Protein UPS1, mitochondrial (UPS1, Q05776); Mitochondrial distribution and morphology protein 34 (MDM34, P53083); Phosphatidate cytidylyltransferase (CDS1, P38221); Mitochondrial distribution and morphology protein 35 (MDM35, O60200); Maintenance of mitochondrial morphology protein 1 (MMM1, P41800); Mitochondrial distribution and morphology protein 10 (MDM10, P18409); Mitochondrial distribution and morphology protein 12 (MDM12, Q92328); Cardiolipin synthase (CMP-forming) (CRD1, Q07560); lipase Cldp1 (CENPK1137D_3078, N1P9W4); transacylase Taz1p (CENPK1137D_1833, N1NWI7)

Metabolites
(2E)-Hexadecenoyl-CoA; 1-MLCL(0:0/16:0/16:0/16:0); 1-palmitoylglycerol 3-phosphate; 2-MLCL(16:0/16:0/16:0/0:0); CDP-DG(10:0/16:0); CDP-DG(18:1(11Z)/20:1(13Z)); CL(10:0/16:0/18:1(11Z)/20:1(13Z)); Coenzyme A; Cytidine monophosphate; Cytidine triphosphate; Glycerol 3-phosphate; Glycerone phosphate; Hydrogen Ion; NADP; NADPH; PA(10:0/16:0); PG(16:0/16:0); PGP(16:0/16:0); Palmityl-CoA; Phosphate; Pyrophosphate; Water

Description
The biosynthesis of cardiolipin (CL) begins in the endoplasmic reticulum. Glycerone phosphate interacts with an NADPH resulting in the release of NADP and glycerol 3-phosphate. Glycerol 3-phosphate reacts with glycerol-3-phosphate O-acyltransferase resulting in the release of 1-acyl-sn-glycerol 3-phosphate (lysophosphatidic acid or LysoPA). The resulting compound reacts with an acyl-CoA via lysophosphatidate acyltransferase, resulting in the release of a phosphatidic acid (PA or 1,2-diacyl-sn-glycerol 3-phosphate). Phosphatidic acid is transported to the mitochondrial outer membrane. Once in, it gets transported into the mitochondrial inner membrane. The phosphatidic acid reacts with cytidine triphosphate through a phosphatidate cytidyltransferase resulting in the release of a CDP-diacylglycerol (CDP-DG). The resulting compound reacts with a glycerol 3-phosphate through a CDP-diacylglycerol-glycerol-3-phosphate 3-phosphatidyltransferase resulting in the release of cytidine monophosphate and phosphatidylglycerophosphate (PGP). PGP reacts with phosphatidylglycerophosphatase GEP4 resulting in the release of phosphatidylglycerol (PG). PG reacts with a CDP-DG through a cardiolipin synthase resulting in the release of CL and cytidine monophosphate. Cardiolipin remodelling begins with the removal of an acyl chain to form 1-monolysocardiolipin (1-MLCL) via the lipase Cld1p. This is followed by the enzyme Taz1p transferring an acyl chain from a phospholipid (e.g. phosphatidylcholine) to reform cardiolipin.

References
PMID 8196651, PMID 7961476, PMID 15210723, PMID 7476212, PMID 8789261, PMID 9169874, PMID 11544256, PMID 8196765, PMID 24374639, PMID 7608137, PMID 1332308, PMID 8972579, PMID 8203164

Pathway: Cardiolipin Biosynthesis CL(10:0/16:0/18:1(11Z)/20:1(13Z)) (SMP0004445, PW005243)